ecModel (SysBioChalmers/EnzymeConstrained_humanModels): Transport reactions (part 6 of 15)
Organism: Homo sapiens
3184 reactions and 344 genes.

reaction | equation | compartment | EC | gene rule | PMID
HMR_6032 | acetate [cytosol] + propanoate [extracellular] -> acetate [extracellular] + propanoate [cytosol] | several | - | SLC16A7 or SLC16A3 or SLC16A1 or SLC16A4 or SLC16A5 | -
HMR_6015_REV: (reversible) | acetate [extracellular] + pyruvate [cytosol] -> acetate [cytosol] + pyruvate [extracellular] | several | - | SLC16A7 or SLC16A3 or SLC16A1 or SLC16A4 or SLC16A5 | -
HMR_6034 | acetate [cytosol] + butyrate [extracellular] -> acetate [extracellular] + butyrate [cytosol] | several | - | SLC16A7 or SLC16A3 or SLC16A1 or SLC16A4 or SLC16A5 | -
HMR_6031_REV: (reversible) | acetate [extracellular] + formate [cytosol] -> acetate [cytosol] + formate [extracellular] | several | - | SLC16A7 or SLC16A3 or SLC16A1 or SLC16A4 or SLC16A5 | -
HMR_6035 | acetate [cytosol] + retinoate [extracellular] -> acetate [extracellular] + retinoate [cytosol] | several | - | SLC16A7 or SLC16A3 or SLC16A1 or SLC16A4 or SLC16A5 | -
HMR_6032_REV: (reversible) | acetate [extracellular] + propanoate [cytosol] -> acetate [cytosol] + propanoate [extracellular] | several | - | SLC16A7 or SLC16A3 or SLC16A1 or SLC16A4 or SLC16A5 | -
HMR_8496 | acetate [cytosol] -> acetate [Golgi apparatus] | several | - | SLC16A13 | -
HMR_8496_REV: (reversible) | acetate [Golgi apparatus] -> acetate [cytosol] | several | - | SLC16A13 | -
HMR_6022_REV: (reversible) | acetate [cytosol] + AKG [extracellular] -> acetate [extracellular] + AKG [cytosol] | several | - | SLC16A7 or SLC16A3 or SLC16A1 or SLC16A4 or SLC16A5 | -
HMR_6034_REV: (reversible) | acetate [extracellular] + butyrate [cytosol] -> acetate [cytosol] + butyrate [extracellular] | several | - | SLC16A7 or SLC16A3 or SLC16A1 or SLC16A4 or SLC16A5 | -
HMR_6033_REV: (reversible) | acetate [cytosol] + L-lactate [extracellular] -> acetate [extracellular] + L-lactate [cytosol] | several | - | SLC16A7 or SLC16A3 or SLC16A1 or SLC16A4 or SLC16A5 | -
HMR_6035_REV: (reversible) | acetate [extracellular] + retinoate [cytosol] -> acetate [cytosol] + retinoate [extracellular] | several | - | SLC16A7 or SLC16A3 or SLC16A1 or SLC16A4 or SLC16A5 | -
HMR_6028 | AKG [cytosol] + retinoate [extracellular] -> AKG [extracellular] + retinoate [cytosol] | several | - | SLC16A7 or SLC16A3 or SLC16A1 or SLC16A4 or SLC16A5 | -
HMR_6014_REV: (reversible) | AKG [extracellular] + pyruvate [cytosol] -> AKG [cytosol] + pyruvate [extracellular] | several | - | SLC16A7 or SLC16A3 or SLC16A1 or SLC16A4 or SLC16A5 | -
HMR_6023 | AKG [cytosol] + formate [extracellular] -> AKG [extracellular] + formate [cytosol] | several | - | SLC16A7 or SLC16A3 or SLC16A1 or SLC16A4 or SLC16A5 | -
HMR_6023_REV: (reversible) | AKG [extracellular] + formate [cytosol] -> AKG [cytosol] + formate [extracellular] | several | - | SLC16A7 or SLC16A3 or SLC16A1 or SLC16A4 or SLC16A5 | -
HMR_6024 | AKG [cytosol] + propanoate [extracellular] -> AKG [extracellular] + propanoate [cytosol] | several | - | SLC16A7 or SLC16A3 or SLC16A1 or SLC16A4 or SLC16A5 | -
HMR_6024_REV: (reversible) | AKG [extracellular] + propanoate [cytosol] -> AKG [cytosol] + propanoate [extracellular] | several | - | SLC16A7 or SLC16A3 or SLC16A1 or SLC16A4 or SLC16A5 | -
HMR_6026 | AKG [cytosol] + L-lactate [extracellular] -> AKG [extracellular] + L-lactate [cytosol] | several | - | SLC16A7 or SLC16A3 or SLC16A1 or SLC16A4 or SLC16A5 | -
HMR_6025_REV: (reversible) | acetoacetate [cytosol] + AKG [extracellular] -> acetoacetate [extracellular] + AKG [cytosol] | several | - | SLC16A7 or SLC16A3 or SLC16A1 or SLC16A4 or SLC16A5 | -
HMR_6003_REV: (reversible) | acetoacetate [extracellular] + propanoate [cytosol] -> acetoacetate [cytosol] + propanoate [extracellular] | several | - | SLC16A7 or SLC16A3 or SLC16A1 or SLC16A4 or SLC16A5 | -
HMR_6004_REV: (reversible) | acetoacetate [cytosol] + L-lactate [extracellular] -> acetoacetate [extracellular] + L-lactate [cytosol] | several | - | SLC16A7 or SLC16A3 or SLC16A1 or SLC16A4 or SLC16A5 | -
HMR_6005_REV: (reversible) | acetoacetate [extracellular] + retinoate [cytosol] -> acetoacetate [cytosol] + retinoate [extracellular] | several | - | SLC16A7 or SLC16A3 or SLC16A1 or SLC16A4 or SLC16A5 | -
HMR_6040 | formate [cytosol] + retinoate [extracellular] -> formate [extracellular] + retinoate [cytosol] | several | - | SLC16A7 or SLC16A3 or SLC16A1 or SLC16A4 or SLC16A5 | -
HMR_6038 | formate [extracellular] + L-lactate [cytosol] -> formate [cytosol] + L-lactate [extracellular] | several | - | SLC16A7 or SLC16A3 or SLC16A1 or SLC16A4 or SLC16A5 | -
HMR_6016 | formate [cytosol] + pyruvate [extracellular] -> formate [extracellular] + pyruvate [cytosol] | several | - | SLC16A7 or SLC16A3 or SLC16A1 or SLC16A4 or SLC16A5 | -
HMR_6039 | butyrate [cytosol] + formate [extracellular] -> butyrate [extracellular] + formate [cytosol] | several | - | SLC16A7 or SLC16A3 or SLC16A1 or SLC16A4 or SLC16A5 | -
HMR_6027 | AKG [cytosol] + butyrate [extracellular] -> AKG [extracellular] + butyrate [cytosol] | several | - | SLC16A7 or SLC16A3 or SLC16A1 or SLC16A4 or SLC16A5 | -
HMR_6026_REV: (reversible) | AKG [extracellular] + L-lactate [cytosol] -> AKG [cytosol] + L-lactate [extracellular] | several | - | SLC16A7 or SLC16A3 or SLC16A1 or SLC16A4 or SLC16A5 | -
HMR_4851 | AKG [cytosol] + succinate [mitochondria] -> AKG [mitochondria] + succinate [cytosol] | several | - | SLC25A10 | -
HMR_6289 | AKG [mitochondria] + H+ [cytosol] + isocitrate [cytosol] -> AKG [cytosol] + H+ [mitochondria] + isocitrate [mitochondria] | several | - | SLC25A1 | -
HMR_4852 | AKG [cytosol] + malate [mitochondria] -> AKG [mitochondria] + malate [cytosol] | several | - | SLC25A11 | -
HMR_6293 | AKG [mitochondria] + cis-aconitate [cytosol] + H+ [cytosol] -> AKG [cytosol] + cis-aconitate [mitochondria] + H+ [mitochondria] | several | - | SLC25A1 | -
HMR_6330 | AKG [cytosol] + Pi [mitochondria] -> AKG [mitochondria] + Pi [cytosol] | several | - | SLC25A10 | -
HMR_4851_REV: (reversible) | AKG [mitochondria] + succinate [cytosol] -> AKG [cytosol] + succinate [mitochondria] | several | - | SLC25A10 | -
HMR_6391 | AKG [cytosol] + GSH [mitochondria] -> AKG [mitochondria] + GSH [cytosol] | several | - | SLC25A11 | -
HMR_4852_REV: (reversible) | AKG [mitochondria] + malate [cytosol] -> AKG [cytosol] + malate [mitochondria] | several | - | SLC25A11 | -
HMR_0713 | AKG [cytosol] + isocitrate [peroxisome] -> AKG [peroxisome] + isocitrate [cytosol] | several | - | HIF1A | -
HMR_6290 | H+ [cytosol] + isocitrate [cytosol] + succinate [mitochondria] -> H+ [mitochondria] + isocitrate [mitochondria] + succinate [cytosol] | several | - | SLC25A1 | -
HMR_6277 | cis-aconitate [cytosol] + isocitrate [mitochondria] -> cis-aconitate [mitochondria] + isocitrate [cytosol] | several | - | SLC25A1 | -
HMR_6298 | cis-aconitate [mitochondria] + PEP [cytosol] -> cis-aconitate [cytosol] + PEP [mitochondria] | several | - | SLC25A1 | -
HMR_6276 | cis-aconitate [cytosol] + citrate [mitochondria] -> cis-aconitate [mitochondria] + citrate [cytosol] | several | - | SLC25A1 | -
r2377: Mitochondrial Carrier (Mc) Tcdb:2.A.29.7.2 | AKG [cytosol] + cis-aconitate [mitochondria] -> AKG [mitochondria] + cis-aconitate [cytosol] | several | - | SLC25A1 | -
HMR_6330_REV: (reversible) | AKG [mitochondria] + Pi [cytosol] -> AKG [cytosol] + Pi [mitochondria] | several | - | SLC25A10 | -
r1147: Mitochondrial Carrier (Mc) Tcdb:2.A.29.7.2 | AKG [cytosol] + isocitrate [mitochondria] -> AKG [mitochondria] + isocitrate [cytosol] | several | - | SLC25A1 | -
HMR_6391_REV: (reversible) | AKG [mitochondria] + GSH [cytosol] -> AKG [cytosol] + GSH [mitochondria] | several | - | SLC25A11 | -
r2373: Mitochondrial Carrier (Mc) Tcdb:2.A.29.7.2 | AKG [cytosol] + citrate [mitochondria] -> AKG [mitochondria] + citrate [cytosol] | several | - | SLC25A1 | -
r1147_REV: Mitochondrial Carrier (Mc) Tcdb:2.A.29.7.2 (reversible) | AKG [mitochondria] + isocitrate [cytosol] -> AKG [cytosol] + isocitrate [mitochondria] | several | - | SLC25A1 | -
HMR_6030_REV: (reversible) | 2-hydroxybutyrate [extracellular] + AKG [cytosol] -> 2-hydroxybutyrate [cytosol] + AKG [extracellular] | several | - | SLC16A7 or SLC16A3 or SLC16A1 or SLC16A4 or SLC16A5 | -
HMR_6027_REV: (reversible) | AKG [extracellular] + butyrate [cytosol] -> AKG [cytosol] + butyrate [extracellular] | several | - | SLC16A7 or SLC16A3 or SLC16A1 or SLC16A4 or SLC16A5 | -
HMR_6048 | butyrate [extracellular] + L-lactate [cytosol] -> butyrate [cytosol] + L-lactate [extracellular] | several | - | SLC16A7 or SLC16A3 or SLC16A1 or SLC16A4 or SLC16A5 | -
HMR_6019 | butyrate [cytosol] + pyruvate [extracellular] -> butyrate [extracellular] + pyruvate [cytosol] | several | - | SLC16A7 or SLC16A3 or SLC16A1 or SLC16A4 or SLC16A5 | -
BUTt2r: Butyrate Transport via Proton Symport, Reversible | butyrate [extracellular] + H+ [extracellular] -> butyrate [cytosol] + H+ [cytosol] | several | - | SLC16A1 | -
HMR_6043 | butyrate [cytosol] + propanoate [extracellular] -> butyrate [extracellular] + propanoate [cytosol] | several | - | SLC16A7 or SLC16A3 or SLC16A1 or SLC16A4 or SLC16A5 | -
HMR_6019_REV: (reversible) | butyrate [extracellular] + pyruvate [cytosol] -> butyrate [cytosol] + pyruvate [extracellular] | several | - | SLC16A7 or SLC16A3 or SLC16A1 or SLC16A4 or SLC16A5 | -
HMR_6051 | butyrate [cytosol] + retinoate [extracellular] -> butyrate [extracellular] + retinoate [cytosol] | several | - | SLC16A7 or SLC16A3 or SLC16A1 or SLC16A4 or SLC16A5 | -
HMR_6039_REV: (reversible) | butyrate [extracellular] + formate [cytosol] -> butyrate [cytosol] + formate [extracellular] | several | - | SLC16A7 or SLC16A3 or SLC16A1 or SLC16A4 or SLC16A5 | -
BUTt2m: Butyrate Mitochondrial Transport via Proton Symport, Reversible | butyrate [cytosol] + H+ [cytosol] -> H+ [mitochondria] + butyrate [mitochondria] | several | - | SLC16A1 | -
BUTt2m_REV: Butyrate Mitochondrial Transport via Proton Symport, Reversible (reversible) | H+ [mitochondria] + butyrate [mitochondria] -> butyrate [cytosol] + H+ [cytosol] | several | - | SLC16A1 | -
HMR_6046_REV: (reversible) | acetoacetate [extracellular] + butyrate [cytosol] -> acetoacetate [cytosol] + butyrate [extracellular] | several | - | SLC16A7 or SLC16A3 or SLC16A1 or SLC16A4 or SLC16A5 | -
HMR_6043_REV: (reversible) | butyrate [extracellular] + propanoate [cytosol] -> butyrate [cytosol] + propanoate [extracellular] | several | - | SLC16A7 or SLC16A3 or SLC16A1 or SLC16A4 or SLC16A5 | -
HMR_6048_REV: (reversible) | butyrate [cytosol] + L-lactate [extracellular] -> butyrate [extracellular] + L-lactate [cytosol] | several | - | SLC16A7 or SLC16A3 or SLC16A1 or SLC16A4 or SLC16A5 | -
HMR_6051_REV: (reversible) | butyrate [extracellular] + retinoate [cytosol] -> butyrate [cytosol] + retinoate [extracellular] | several | - | SLC16A7 or SLC16A3 or SLC16A1 or SLC16A4 or SLC16A5 | -
BUTt2r_REV: Butyrate Transport via Proton Symport, Reversible (reversible) | butyrate [cytosol] + H+ [cytosol] -> butyrate [extracellular] + H+ [extracellular] | several | - | SLC16A1 | -
arm_HMR_0155: (arm) | butyrate -> pmet_HMR_0155 | extracellular | - | SLC27A1 or SLC27A3 or FABP1 or FABP5 or SLC27A4 or FABP6 | -
HMR_0155No1: (No1) | 6.342e-06 prot_Q6PCB7 [extracellular] + pmet_HMR_0155 [extracellular] -> butyrate [cytosol] | several | - | SLC27A1 | -
arm_HMR_0155_REV: (reversible) (arm) | butyrate -> pmet_HMR_0155_REV | cytosol | - | SLC27A1 or SLC27A3 or FABP1 or FABP5 or SLC27A4 or FABP6 | -
HMR_0155_REVNo1: (reversible) (No1) | 6.342e-06 prot_Q6PCB7 [extracellular] + pmet_HMR_0155_REV [cytosol] -> butyrate [extracellular] | several | - | SLC27A1 | -
HMR_0155_REVNo2: (reversible) (No2) | 6.342e-06 prot_Q5K4L6 [extracellular] + pmet_HMR_0155_REV [cytosol] -> butyrate [extracellular] | several | - | SLC27A3 | -
HMR_0155_REVNo3: (reversible) (No3) | 6.342e-06 prot_P07148 [extracellular] + pmet_HMR_0155_REV [cytosol] -> butyrate [extracellular] | several | - | FABP1 | -
HMR_0155_REVNo4: (reversible) (No4) | 6.342e-06 prot_Q01469 [extracellular] + pmet_HMR_0155_REV [cytosol] -> butyrate [extracellular] | several | - | FABP5 | -
HMR_0155_REVNo5: (reversible) (No5) | 6.342e-06 prot_Q6P1M0 [extracellular] + pmet_HMR_0155_REV [cytosol] -> butyrate [extracellular] | several | - | SLC27A4 | -
HMR_0155_REVNo6: (reversible) (No6) | 6.342e-06 prot_P51161 [extracellular] + pmet_HMR_0155_REV [cytosol] -> butyrate [extracellular] | several | - | FABP6 | -
HMR_0155No2: (No2) | 6.342e-06 prot_Q5K4L6 [extracellular] + pmet_HMR_0155 [extracellular] -> butyrate [cytosol] | several | - | SLC27A3 | -
HMR_0155No3: (No3) | 6.342e-06 prot_P07148 [extracellular] + pmet_HMR_0155 [extracellular] -> butyrate [cytosol] | several | - | FABP1 | -
HMR_0155No4: (No4) | pmet_HMR_0155 [extracellular] + 6.342e-06 prot_Q01469 [extracellular] -> butyrate [cytosol] | several | - | FABP5 | -
HMR_0155No5: (No5) | 6.342e-06 prot_Q6P1M0 [extracellular] + pmet_HMR_0155 [extracellular] -> butyrate [cytosol] | several | - | SLC27A4 | -
HMR_0155No6: (No6) | pmet_HMR_0155 [extracellular] + 6.342e-06 prot_P51161 [extracellular] -> butyrate [cytosol] | several | - | FABP6 | -
HMR_6044 | propanoate [cytosol] + retinoate [extracellular] -> propanoate [extracellular] + retinoate [cytosol] | several | - | SLC16A7 or SLC16A3 or SLC16A1 or SLC16A4 or SLC16A5 | -
HMR_6037 | formate [cytosol] + propanoate [extracellular] -> formate [extracellular] + propanoate [cytosol] | several | - | SLC16A7 or SLC16A3 or SLC16A1 or SLC16A4 or SLC16A5 | -
HMR_6016_REV: (reversible) | formate [extracellular] + pyruvate [cytosol] -> formate [cytosol] + pyruvate [extracellular] | several | - | SLC16A7 or SLC16A3 or SLC16A1 or SLC16A4 or SLC16A5 | -
HMR_8670 | 2 chloride [extracellular] + formate [cytosol] -> 2 chloride [cytosol] + formate [extracellular] | several | - | SLC26A6 | -
HMR_5990 | chloride [cytosol] + K+ [cytosol] -> chloride [extracellular] + K+ [extracellular] | several | - | SLC12A7 or SLC12A4 or SLC12A6 | -
HMR_4956 | 2 chloride [extracellular] + K+ [extracellular] + Na+ [extracellular] -> 2 chloride [cytosol] + K+ [cytosol] + Na+ [cytosol] | several | - | SLC12A2 | -
HMR_5454 | chloride [extracellular] + 2 Na+ [extracellular] + taurine [extracellular] -> chloride [cytosol] + 2 Na+ [cytosol] + taurine [cytosol] | several | - | SLC6A6 | -
HMR_6525 | chloride [extracellular] + HCO3- [cytosol] -> chloride [cytosol] + HCO3- [extracellular] | several | - | CELSR3 or SLC4A2 | -
C04483t2: Transport of Deoxycholate, Antiport with Bicarbonate | 3alpha,12alpha-dihydroxy-5beta-cholanate [cytosol] + HCO3- [extracellular] -> HCO3- [cytosol] + 3alpha,12alpha-dihydroxy-5beta-cholanate [extracellular] | several | - | - | -
C04483t2_REV: Transport of Deoxycholate, Antiport with Bicarbonate (reversible) | HCO3- [cytosol] + 3alpha,12alpha-dihydroxy-5beta-cholanate [extracellular] -> 3alpha,12alpha-dihydroxy-5beta-cholanate [cytosol] + HCO3- [extracellular] | several | - | - | -
C04483t1: Transport of Deoxycholate | 3alpha,12alpha-dihydroxy-5beta-cholanate [cytosol] + ATP [cytosol] + H2O [cytosol] -> ADP [cytosol] + H+ [cytosol] + Pi [cytosol] + 3alpha,12alpha-dihydroxy-5beta-cholanate [extracellular] | several | - | ABCC3 | -
C05463t2: Transport of Taurodeoxycholate, Antiport with Bicarbonate | HCO3- [extracellular] + taurodeoxycholate [cytosol] -> HCO3- [cytosol] + taurodeoxycholate [extracellular] | several | - | - | -
HMR_1878 | HCO3- [cytosol] + taurocholate [extracellular] -> HCO3- [extracellular] + taurocholate [cytosol] | several | - | SLCO4A1 or SLCO1B3 | -
CE1273t2: Transport of 5Beta-Cholestane-3Alpha, 7Alpha, 12Alpha, 24S, 25-Pentol, Atiport with Bicarbonate | HCO3- [extracellular] + 5beta-cholestane-3alpha,7alpha,12alpha,24s,25-pentol [cytosol] -> HCO3- [cytosol] + 5beta-cholestane-3alpha,7alpha,12alpha,24s,25-pentol [extracellular] | several | - | - | -
CE1273t2_REV: Transport of 5Beta-Cholestane-3Alpha, 7Alpha, 12Alpha, 24S, 25-Pentol, Atiport with Bicarbonate (reversible) | HCO3- [cytosol] + 5beta-cholestane-3alpha,7alpha,12alpha,24s,25-pentol [extracellular] -> HCO3- [extracellular] + 5beta-cholestane-3alpha,7alpha,12alpha,24s,25-pentol [cytosol] | several | - | - | -
CE1273t1: Transport of 5Beta-Cholestane-3Alpha, 7Alpha, 12Alpha, 24S, 25-Pentol, Active Transport | ATP [cytosol] + H2O [cytosol] + 5beta-cholestane-3alpha,7alpha,12alpha,24s,25-pentol [cytosol] -> ADP [cytosol] + H+ [cytosol] + Pi [cytosol] + 5beta-cholestane-3alpha,7alpha,12alpha,24s,25-pentol [extracellular] | several | - | ABCC3 | -
HMR_1898_REV: (reversible) | glutathionyl-leukotriene C4 [extracellular] + HCO3- [extracellular] + noradrenaline [cytosol] -> glutathionyl-leukotriene C4 [cytosol] + HCO3- [cytosol] + noradrenaline [extracellular] | several | - | SLCO1B3 | -
HMR_1898 | glutathionyl-leukotriene C4 [cytosol] + HCO3- [cytosol] + noradrenaline [extracellular] -> glutathionyl-leukotriene C4 [extracellular] + HCO3- [extracellular] + noradrenaline [cytosol] | several | - | SLCO1B3 | -
HMR_1901_REV: (reversible) | glutathionyl-leukotriene C4 [extracellular] + HCO3- [extracellular] + serotonin [cytosol] -> glutathionyl-leukotriene C4 [cytosol] + HCO3- [cytosol] + serotonin [extracellular] | several | - | SLCO1B3 | -
HMR_1901 | glutathionyl-leukotriene C4 [cytosol] + HCO3- [cytosol] + serotonin [extracellular] -> glutathionyl-leukotriene C4 [extracellular] + HCO3- [extracellular] + serotonin [cytosol] | several | - | SLCO1B3 | -
HMR_1904_REV: (reversible) | acetylcholine [cytosol] + glutathionyl-leukotriene C4 [extracellular] + HCO3- [extracellular] -> acetylcholine [extracellular] + glutathionyl-leukotriene C4 [cytosol] + HCO3- [cytosol] | several | - | SLCO1B3 | -
HMR_1904 | acetylcholine [extracellular] + glutathionyl-leukotriene C4 [cytosol] + HCO3- [cytosol] -> acetylcholine [cytosol] + glutathionyl-leukotriene C4 [extracellular] + HCO3- [extracellular] | several | - | SLCO1B3 | -
HMR_6245 | acetylcholine [cytosol] -> acetylcholine [extracellular] | several | - | SLC22A3 | -
HMR_1905 | acetylcholine [extracellular] + HCO3- [cytosol] + S-glutathionyl-2-4-dinitrobenzene [cytosol] -> acetylcholine [cytosol] + HCO3- [extracellular] + S-glutathionyl-2-4-dinitrobenzene [extracellular] | several | - | SLCO1B3 | -
HMR_1905_REV: (reversible) | acetylcholine [cytosol] + HCO3- [extracellular] + S-glutathionyl-2-4-dinitrobenzene [extracellular] -> acetylcholine [extracellular] + HCO3- [cytosol] + S-glutathionyl-2-4-dinitrobenzene [cytosol] | several | - | SLCO1B3 | -
HMR_1906 | acetylcholine [extracellular] + HCO3- [cytosol] + S-glutathionyl-ethacrynic acid [cytosol] -> acetylcholine [cytosol] + HCO3- [extracellular] + S-glutathionyl-ethacrynic acid [extracellular] | several | - | SLCO1B3 | -
HMR_1906_REV: (reversible) | acetylcholine [cytosol] + HCO3- [extracellular] + S-glutathionyl-ethacrynic acid [extracellular] -> acetylcholine [extracellular] + HCO3- [cytosol] + S-glutathionyl-ethacrynic acid [cytosol] | several | - | SLCO1B3 | -
HMR_6245_REV: (reversible) | acetylcholine [extracellular] -> acetylcholine [cytosol] | several | - | SLC22A3 | -
HMR_1899 | HCO3- [cytosol] + noradrenaline [extracellular] + S-glutathionyl-2-4-dinitrobenzene [cytosol] -> HCO3- [extracellular] + noradrenaline [cytosol] + S-glutathionyl-2-4-dinitrobenzene [extracellular] | several | - | SLCO1B3 | -
HMR_1899_REV: (reversible) | HCO3- [extracellular] + noradrenaline [cytosol] + S-glutathionyl-2-4-dinitrobenzene [extracellular] -> HCO3- [cytosol] + noradrenaline [extracellular] + S-glutathionyl-2-4-dinitrobenzene [cytosol] | several | - | SLCO1B3 | -
HMR_1900 | HCO3- [cytosol] + noradrenaline [extracellular] + S-glutathionyl-ethacrynic acid [cytosol] -> HCO3- [extracellular] + noradrenaline [cytosol] + S-glutathionyl-ethacrynic acid [extracellular] | several | - | SLCO1B3 | -
HMR_1900_REV: (reversible) | HCO3- [extracellular] + noradrenaline [cytosol] + S-glutathionyl-ethacrynic acid [extracellular] -> HCO3- [cytosol] + noradrenaline [extracellular] + S-glutathionyl-ethacrynic acid [cytosol] | several | - | SLCO1B3 | -
HMR_1902 | HCO3- [cytosol] + serotonin [extracellular] + S-glutathionyl-2-4-dinitrobenzene [cytosol] -> HCO3- [extracellular] + serotonin [cytosol] + S-glutathionyl-2-4-dinitrobenzene [extracellular] | several | - | SLCO1B3 | -
HMR_1902_REV: (reversible) | HCO3- [extracellular] + serotonin [cytosol] + S-glutathionyl-2-4-dinitrobenzene [extracellular] -> HCO3- [cytosol] + serotonin [extracellular] + S-glutathionyl-2-4-dinitrobenzene [cytosol] | several | - | SLCO1B3 | -
HMR_1903 | HCO3- [cytosol] + serotonin [extracellular] + S-glutathionyl-ethacrynic acid [cytosol] -> HCO3- [extracellular] + serotonin [cytosol] + S-glutathionyl-ethacrynic acid [extracellular] | several | - | SLCO1B3 | -
HMR_1903_REV: (reversible) | HCO3- [extracellular] + serotonin [cytosol] + S-glutathionyl-ethacrynic acid [extracellular] -> HCO3- [cytosol] + serotonin [extracellular] + S-glutathionyl-ethacrynic acid [cytosol] | several | - | SLCO1B3 | -
HMR_1907 | dopamine [extracellular] + glutathionyl-leukotriene C4 [cytosol] + HCO3- [cytosol] -> dopamine [cytosol] + glutathionyl-leukotriene C4 [extracellular] + HCO3- [extracellular] | several | - | SLCO1B3 | -
HMR_6732 | dopamine [cytosol] -> dopamine [extracellular] | several | - | SLC22A3 or SLC29A4 | -
HMR_1908 | dopamine [extracellular] + HCO3- [cytosol] + S-glutathionyl-2-4-dinitrobenzene [cytosol] -> dopamine [cytosol] + HCO3- [extracellular] + S-glutathionyl-2-4-dinitrobenzene [extracellular] | several | - | SLCO1B3 | -
HMR_7636 | 2 ATP [cytosol] + 3 dopamine [cytosol] + 2 H2O [cytosol] -> 2 ADP [cytosol] + 3 dopamine [extracellular] + 2 Pi [cytosol] | several | - | SLC18A2 | -
HMR_1909 | dopamine [extracellular] + HCO3- [cytosol] + S-glutathionyl-ethacrynic acid [cytosol] -> dopamine [cytosol] + HCO3- [extracellular] + S-glutathionyl-ethacrynic acid [extracellular] | several | - | SLCO1B3 | -
DOPAVESSEC: Secretion of Dopamine via Secretory Vesicle (ATP Driven) | ATP [cytosol] + dopamine [cytosol] + H2O [cytosol] -> ADP [cytosol] + dopamine [extracellular] + H+ [cytosol] + Pi [cytosol] | several | 2.1.1.6 | SLC18A2 | -
DOPAENT4tc: Dopa Transport by Ent4 | dopamine [extracellular] + H+ [extracellular] -> dopamine [cytosol] + H+ [cytosol] | several | - | SLC29A4 | -
HMR_1907_REV: (reversible) | dopamine [cytosol] + glutathionyl-leukotriene C4 [extracellular] + HCO3- [extracellular] -> dopamine [extracellular] + glutathionyl-leukotriene C4 [cytosol] + HCO3- [cytosol] | several | - | SLCO1B3 | -
HMR_6732_REV: (reversible) | dopamine [extracellular] -> dopamine [cytosol] | several | - | SLC22A3 or SLC29A4 | -
HMR_1908_REV: (reversible) | dopamine [cytosol] + HCO3- [extracellular] + S-glutathionyl-2-4-dinitrobenzene [extracellular] -> dopamine [extracellular] + HCO3- [cytosol] + S-glutathionyl-2-4-dinitrobenzene [cytosol] | several | - | SLCO1B3 | -
HMR_1914 | HCO3- [cytosol] + sulfate [extracellular] -> HCO3- [extracellular] + sulfate [cytosol] | several | - | SLC26A1 or SLC26A2 | -
HMR_1909_REV: (reversible) | dopamine [cytosol] + HCO3- [extracellular] + S-glutathionyl-ethacrynic acid [extracellular] -> dopamine [extracellular] + HCO3- [cytosol] + S-glutathionyl-ethacrynic acid [cytosol] | several | - | SLCO1B3 | -
HMR_4946 | 2 HCO3- [cytosol] + sulfate [extracellular] -> 2 HCO3- [extracellular] + sulfate [cytosol] | several | - | SLC26A1 or SLC26A2 | -
HMR_6068_REV: (reversible) | glutathionyl-leukotriene C4 [extracellular] + HCO3- [extracellular] + lithocholate [cytosol] -> glutathionyl-leukotriene C4 [cytosol] + HCO3- [cytosol] + lithocholate [extracellular] | several | - | SLCO1A2 and SLCO1B3 | -
HMR_5443 | ATP [cytosol] + glutathionyl-leukotriene C4 [cytosol] + H2O [cytosol] -> ADP [cytosol] + glutathionyl-leukotriene C4 [extracellular] + Pi [cytosol] | several | - | ABCC5 | -
HMR_6083_REV: (reversible) | glutathionyl-leukotriene C4 [extracellular] + glycoursodeoxycholate [cytosol] + HCO3- [extracellular] -> glutathionyl-leukotriene C4 [cytosol] + glycoursodeoxycholate [extracellular] + HCO3- [cytosol] | several | - | SLCO1A2 and SLCO1B3 | -
HMR_6068 | glutathionyl-leukotriene C4 [cytosol] + HCO3- [cytosol] + lithocholate [extracellular] -> glutathionyl-leukotriene C4 [extracellular] + HCO3- [extracellular] + lithocholate [cytosol] | several | - | SLCO1A2 and SLCO1B3 | -
HMR_6082_REV: (reversible) | HCO3- [extracellular] + S-glutathionyl-ethacrynic acid [extracellular] + tauroursodeoxycholate [cytosol] -> HCO3- [cytosol] + S-glutathionyl-ethacrynic acid [cytosol] + tauroursodeoxycholate [extracellular] | several | - | SLCO1A2 and SLCO1B3 | -
HMR_5432 | HCO3- [cytosol] + Na+ [cytosol] -> HCO3- [extracellular] + Na+ [extracellular] | several | - | SLC4A7 | -
HMR_6091_REV: (reversible) | HCO3- [extracellular] + S-glutathionyl-ethacrynic acid [extracellular] + sulfotaurolithocholate [cytosol] -> HCO3- [cytosol] + S-glutathionyl-ethacrynic acid [cytosol] + sulfotaurolithocholate [extracellular] | several | - | SLCO1A2 and SLCO1B3 | -
HMR_5448 | HCO3- [cytosol] + 2 Na+ [cytosol] -> HCO3- [extracellular] + 2 Na+ [extracellular] | several | - | SLC4A4 | -
12DHCHOLt_REV: 12-Dehydrocholic acid transport via bicarbonate countertransport (reversible) | HCO3- [extracellular] + 12-Dehydrocholic acid; 12-Oxodeoxycholic acid; 12oxo-3alpha,7alpha-Dihydroxy-5beta-cholan-24-oic acid [cytosol] -> HCO3- [cytosol] + 12-Dehydrocholic acid; 12-Oxodeoxycholic acid; 12oxo-3alpha,7alpha-Dihydroxy-5beta-cholan-24-oic acid [extracellular] | several | - | SLCO1B3 or SLC51A | -
12DHCHOLt: 12-Dehydrocholic acid transport via bicarbonate countertransport | HCO3- [cytosol] + 12-Dehydrocholic acid; 12-Oxodeoxycholic acid; 12oxo-3alpha,7alpha-Dihydroxy-5beta-cholan-24-oic acid [extracellular] -> HCO3- [extracellular] + 12-Dehydrocholic acid; 12-Oxodeoxycholic acid; 12oxo-3alpha,7alpha-Dihydroxy-5beta-cholan-24-oic acid [cytosol] | several | - | SLCO1B3 or SLC51A | -
12DHCHOLabc: 12-Dehydrocholic acid ABC bile acid transporter | ATP [cytosol] + H2O [cytosol] + 12-Dehydrocholic acid; 12-Oxodeoxycholic acid; 12oxo-3alpha,7alpha-Dihydroxy-5beta-cholan-24-oic acid [cytosol] -> ADP [cytosol] + H+ [cytosol] + Pi [cytosol] + 12-Dehydrocholic acid; 12-Oxodeoxycholic acid; 12oxo-3alpha,7alpha-Dihydroxy-5beta-cholan-24-oic acid [extracellular] | several | - | ABCC3 or ABCC4 | -
3DHCDCHOLt_REV: 3-Dehydrochenodeoxycholic acid transport via bicarbonate countertransport (reversible) | HCO3- [extracellular] + 3-Dehydrochenodeoxychollyc acid; 7oxo-3alpha-hydroxy-5beta-cholan-24-oic acid [cytosol] -> HCO3- [cytosol] + 3-Dehydrochenodeoxychollyc acid; 7oxo-3alpha-hydroxy-5beta-cholan-24-oic acid [extracellular] | several | - | SLCO1B3 or SLC51A | -
3DHCDCHOLt: 3-Dehydrochenodeoxycholic acid transport via bicarbonate countertransport | HCO3- [cytosol] + 3-Dehydrochenodeoxychollyc acid; 7oxo-3alpha-hydroxy-5beta-cholan-24-oic acid [extracellular] -> HCO3- [extracellular] + 3-Dehydrochenodeoxychollyc acid; 7oxo-3alpha-hydroxy-5beta-cholan-24-oic acid [cytosol] | several | - | SLCO1B3 or SLC51A | -
3DHCDCHOLabc: 3-Dehydrochenodeoxycholic acid ABC bile acid transporter | ATP [cytosol] + H2O [cytosol] + 3-Dehydrochenodeoxychollyc acid; 7oxo-3alpha-hydroxy-5beta-cholan-24-oic acid [cytosol] -> ADP [cytosol] + H+ [cytosol] + Pi [cytosol] + 3-Dehydrochenodeoxychollyc acid; 7oxo-3alpha-hydroxy-5beta-cholan-24-oic acid [extracellular] | several | - | ABCC3 or ABCC4 | -
3DHCHOLt_REV: 3-Dehydrocholic acid  transport via bicarbonate countertransport (reversible) | HCO3- [extracellular] + 3-Dehydrocholic acid; 3oxo-7alpha,12alpha-Dihydroxy-5beta-cholan-24-oic acid [cytosol] -> HCO3- [cytosol] + 3-Dehydrocholic acid; 3oxo-7alpha,12alpha-Dihydroxy-5beta-cholan-24-oic acid [extracellular] | several | - | SLCO1B3 or SLC51A | -
3DHCHOLt: 3-Dehydrocholic acid  transport via bicarbonate countertransport | HCO3- [cytosol] + 3-Dehydrocholic acid; 3oxo-7alpha,12alpha-Dihydroxy-5beta-cholan-24-oic acid [extracellular] -> HCO3- [extracellular] + 3-Dehydrocholic acid; 3oxo-7alpha,12alpha-Dihydroxy-5beta-cholan-24-oic acid [cytosol] | several | - | SLCO1B3 or SLC51A | -
3DHCHOLabc: 3-Dehydrocholic acid  ABC bile acid transporter | ATP [cytosol] + H2O [cytosol] + 3-Dehydrocholic acid; 3oxo-7alpha,12alpha-Dihydroxy-5beta-cholan-24-oic acid [cytosol] -> ADP [cytosol] + H+ [cytosol] + Pi [cytosol] + 3-Dehydrocholic acid; 3oxo-7alpha,12alpha-Dihydroxy-5beta-cholan-24-oic acid [extracellular] | several | - | ABCC3 or ABCC4 | -
3DHDCAt_REV: 3-dehydro-deoxycholic acid transport via bicarbonate countertransport (reversible) | HCO3- [extracellular] + 3-dehydro-Deoxycholate [cytosol] -> HCO3- [cytosol] + 3-dehydro-Deoxycholate [extracellular] | several | - | SLCO1B3 or SLC51A | -
3DHDCAt: 3-dehydro-deoxycholic acid transport via bicarbonate countertransport | HCO3- [cytosol] + 3-dehydro-Deoxycholate [extracellular] -> HCO3- [extracellular] + 3-dehydro-Deoxycholate [cytosol] | several | - | SLCO1B3 or SLC51A | -
3DHDCAabc: 3-dehydro-deoxycholic acid ABC bile acid transporter | ATP [cytosol] + H2O [cytosol] + 3-dehydro-Deoxycholate [cytosol] -> ADP [cytosol] + H+ [cytosol] + Pi [cytosol] + 3-dehydro-Deoxycholate [extracellular] | several | - | ABCC3 | -
3DHLCAt_REV: 3-dehydro-lithocholic acid transport via bicarbonate countertransport (reversible) | HCO3- [extracellular] + 3-dehydro-Lithocholate [cytosol] -> HCO3- [cytosol] + 3-dehydro-Lithocholate [extracellular] | several | - | SLCO1B3 or SLC51A | -
3DHLCAt: 3-dehydro-lithocholic acid transport via bicarbonate countertransport | HCO3- [cytosol] + 3-dehydro-Lithocholate [extracellular] -> HCO3- [extracellular] + 3-dehydro-Lithocholate [cytosol] | several | - | SLCO1B3 or SLC51A | -
3DHLCAabc: 3-dehydro-lithocholic acid ABC bile acid transporter | ATP [cytosol] + H2O [cytosol] + 3-dehydro-Lithocholate [cytosol] -> ADP [cytosol] + H+ [cytosol] + Pi [cytosol] + 3-dehydro-Lithocholate [extracellular] | several | - | ABCC3 | -
7DHCDCHOLt_REV: 7-Dehydrochenodeoxycholic acid transport via bicarbonate countertransport (reversible) | HCO3- [extracellular] + 7-Dehydrochenodeoxycholic acid; 7oxo-3alpha-hydroxy-5beta-cholan-24-oic acid [cytosol] -> HCO3- [cytosol] + 7-Dehydrochenodeoxycholic acid; 7oxo-3alpha-hydroxy-5beta-cholan-24-oic acid [extracellular] | several | - | SLCO1B3 or SLC51A | -
7DHCDCHOLt: 7-Dehydrochenodeoxycholic acid transport via bicarbonate countertransport | HCO3- [cytosol] + 7-Dehydrochenodeoxycholic acid; 7oxo-3alpha-hydroxy-5beta-cholan-24-oic acid [extracellular] -> HCO3- [extracellular] + 7-Dehydrochenodeoxycholic acid; 7oxo-3alpha-hydroxy-5beta-cholan-24-oic acid [cytosol] | several | - | SLCO1B3 or SLC51A | -
7DHCDCHOLabc: 7-Dehydrochenodeoxycholic acid ABC bile acid transporter | ATP [cytosol] + H2O [cytosol] + 7-Dehydrochenodeoxycholic acid; 7oxo-3alpha-hydroxy-5beta-cholan-24-oic acid [cytosol] -> ADP [cytosol] + H+ [cytosol] + Pi [cytosol] + 7-Dehydrochenodeoxycholic acid; 7oxo-3alpha-hydroxy-5beta-cholan-24-oic acid [extracellular] | several | - | ABCC3 or ABCC4 | -
7DHCHOLt_REV: 7-Dehydrocholic acid transport via bicarbonate countertransport (reversible) | HCO3- [extracellular] + 7-Dehydrocholic acid; 7-Oxodeoxycholic acid; 7oxo-3alpha,12alpha-Dihydroxy-5beta-cholan-24-oic acid [cytosol] -> HCO3- [cytosol] + 7-Dehydrocholic acid; 7-Oxodeoxycholic acid; 7oxo-3alpha,12alpha-Dihydroxy-5beta-cholan-24-oic acid [extracellular] | several | - | SLCO1B3 or SLC51A | -
7DHCHOLt: 7-Dehydrocholic acid transport via bicarbonate countertransport | HCO3- [cytosol] + 7-Dehydrocholic acid; 7-Oxodeoxycholic acid; 7oxo-3alpha,12alpha-Dihydroxy-5beta-cholan-24-oic acid [extracellular] -> HCO3- [extracellular] + 7-Dehydrocholic acid; 7-Oxodeoxycholic acid; 7oxo-3alpha,12alpha-Dihydroxy-5beta-cholan-24-oic acid [cytosol] | several | - | SLCO1B3 or SLC51A | -
7DHCHOLabc: 7-Dehydrocholic acid ABC bile acid transporter | ATP [cytosol] + H2O [cytosol] + 7-Dehydrocholic acid; 7-Oxodeoxycholic acid; 7oxo-3alpha,12alpha-Dihydroxy-5beta-cholan-24-oic acid [cytosol] -> ADP [cytosol] + H+ [cytosol] + Pi [cytosol] + 7-Dehydrocholic acid; 7-Oxodeoxycholic acid; 7oxo-3alpha,12alpha-Dihydroxy-5beta-cholan-24-oic acid [extracellular] | several | - | ABCC3 or ABCC4 | -
CA3St_REV: Cholic acid 3-sulfate transport via bicarbonate countertransport (reversible) | HCO3- [extracellular] + Cholic acid 3-sulfate [cytosol] -> HCO3- [cytosol] + Cholic acid 3-sulfate [extracellular] | several | - | SLCO1B3 | -
CA3St: Cholic acid 3-sulfate transport via bicarbonate countertransport | HCO3- [cytosol] + Cholic acid 3-sulfate [extracellular] -> HCO3- [extracellular] + Cholic acid 3-sulfate [cytosol] | several | - | SLCO1B3 | -
CA3Sabc: Cholic acid 3-sulfate ABC bile acid transporter | ATP [cytosol] + H2O [cytosol] + Cholic acid 3-sulfate [cytosol] -> ADP [cytosol] + H+ [cytosol] + Pi [cytosol] + Cholic acid 3-sulfate [extracellular] | several | - | ABCC3 or ABCG2 or ABCC4 | -
HC02220t_REV: Chenodeoxycholic acid 3-sulfate transport via bicarbonate countertransport (reversible) | HCO3- [extracellular] + sulfochenodeoxycholate [cytosol] -> HCO3- [cytosol] + sulfochenodeoxycholate [extracellular] | several | - | SLCO1B3 | -
HMR_6082 | HCO3- [cytosol] + S-glutathionyl-ethacrynic acid [cytosol] + tauroursodeoxycholate [extracellular] -> HCO3- [extracellular] + S-glutathionyl-ethacrynic acid [extracellular] + tauroursodeoxycholate [cytosol] | several | - | SLCO1A2 and SLCO1B3 | -
COPROSTt_REV: Coprostanol transport via bicarbonate countertransport (reversible) | HCO3- [extracellular] + Coprostanol [cytosol] -> HCO3- [cytosol] + Coprostanol [extracellular] | several | - | SLCO1B3 or SLC51A | -
COPROSTt: Coprostanol transport via bicarbonate countertransport | HCO3- [cytosol] + Coprostanol [extracellular] -> HCO3- [extracellular] + Coprostanol [cytosol] | several | - | SLCO1B3 or SLC51A | -
COPROSTabc: Coprostanol ABC bile acid transporter | ATP [cytosol] + H2O [cytosol] + Coprostanol [cytosol] -> ADP [cytosol] + H+ [cytosol] + Pi [cytosol] + Coprostanol [extracellular] | several | - | ABCC3 or ABCC4 | -
DCA3St_REV: Deoxycholic acid 3-sulfate transport via bicarbonate countertransport (reversible) | HCO3- [extracellular] + Deoxycholic acid 3-sulfate [cytosol] -> HCO3- [cytosol] + Deoxycholic acid 3-sulfate [extracellular] | several | - | SLCO1B3 | -
DCA3St: Deoxycholic acid 3-sulfate transport via bicarbonate countertransport | HCO3- [cytosol] + Deoxycholic acid 3-sulfate [extracellular] -> HCO3- [extracellular] + Deoxycholic acid 3-sulfate [cytosol] | several | - | SLCO1B3 | -
DCA3Sabc: Deoxycholic acid 3-sulfate ABC bile acid transporter | ATP [cytosol] + H2O [cytosol] + Deoxycholic acid 3-sulfate [cytosol] -> ADP [cytosol] + H+ [cytosol] + Pi [cytosol] + Deoxycholic acid 3-sulfate [extracellular] | several | - | ABCC3 or ABCG2 or ABCC4 | -
GCA3St_REV: Glycocholic acid 3-sulfate transport via bicarbonate countertransport (reversible) | HCO3- [extracellular] + Glycocholic acid 3-sulfate [cytosol] -> HCO3- [cytosol] + Glycocholic acid 3-sulfate [extracellular] | several | - | SLCO1B3 | -
GCA3St: Glycocholic acid 3-sulfate transport via bicarbonate countertransport | HCO3- [cytosol] + Glycocholic acid 3-sulfate [extracellular] -> HCO3- [extracellular] + Glycocholic acid 3-sulfate [cytosol] | several | - | SLCO1B3 | -
GCA3Sabc: Glycocholic acid 3-sulfate ABC bile acid transporter | ATP [cytosol] + H2O [cytosol] + Glycocholic acid 3-sulfate [cytosol] -> ADP [cytosol] + H+ [cytosol] + Pi [cytosol] + Glycocholic acid 3-sulfate [extracellular] | several | - | ABCC3 or ABCG2 or ABCC4 | -
GCDCA3St_REV: Glycochenodeoxycholic acid 3-sulfate via bicarbonate countertransport (reversible) | HCO3- [extracellular] + Glycochenodeoxycholic acid 3-sulfate [cytosol] -> HCO3- [cytosol] + Glycochenodeoxycholic acid 3-sulfate [extracellular] | several | - | SLCO1B3 | -
GCDCA3St: Glycochenodeoxycholic acid 3-sulfate via bicarbonate countertransport | HCO3- [cytosol] + Glycochenodeoxycholic acid 3-sulfate [extracellular] -> HCO3- [extracellular] + Glycochenodeoxycholic acid 3-sulfate [cytosol] | several | - | SLCO1B3 | -
GCDCA3Sabc: Glycochenodeoxycholic acid 3-sulfate ABC bile acid transporter | ATP [cytosol] + H2O [cytosol] + Glycochenodeoxycholic acid 3-sulfate [cytosol] -> ADP [cytosol] + H+ [cytosol] + Pi [cytosol] + Glycochenodeoxycholic acid 3-sulfate [extracellular] | several | - | ABCC3 or ABCG2 or ABCC4 | -
GDCA3St_REV: Glycodeoxycholic acid 3-sulfate via bicarbonate countertransport (reversible) | HCO3- [extracellular] + Glycodeoxycholic acid 3-sulfate [cytosol] -> HCO3- [cytosol] + Glycodeoxycholic acid 3-sulfate [extracellular] | several | - | SLCO1B3 | -
GDCA3St: Glycodeoxycholic acid 3-sulfate via bicarbonate countertransport | HCO3- [cytosol] + Glycodeoxycholic acid 3-sulfate [extracellular] -> HCO3- [extracellular] + Glycodeoxycholic acid 3-sulfate [cytosol] | several | - | SLCO1B3 | -
GDCA3Sabc: Glycodeoxycholic acid 3-sulfate ABC bile acid transporter | ATP [cytosol] + H2O [cytosol] + Glycodeoxycholic acid 3-sulfate [cytosol] -> ADP [cytosol] + H+ [cytosol] + Pi [cytosol] + Glycodeoxycholic acid 3-sulfate [extracellular] | several | - | ABCC3 or ABCG2 or ABCC4 | -
GUDCA3St_REV: Glycoursodeoxycholic acid 3-sulfate via bicarbonate countertransport (reversible) | HCO3- [extracellular] + Glycoursodeoxycholic acid 3-sulfate [cytosol] -> HCO3- [cytosol] + Glycoursodeoxycholic acid 3-sulfate [extracellular] | several | - | SLCO1B3 | -
GUDCA3St: Glycoursodeoxycholic acid 3-sulfate via bicarbonate countertransport | HCO3- [cytosol] + Glycoursodeoxycholic acid 3-sulfate [extracellular] -> HCO3- [extracellular] + Glycoursodeoxycholic acid 3-sulfate [cytosol] | several | - | SLCO1B3 | -
GUDCA3Sabc: Glycoursodeoxycholic acid 3-sulfate ABC bile acid transporter | ATP [cytosol] + H2O [cytosol] + Glycoursodeoxycholic acid 3-sulfate [cytosol] -> ADP [cytosol] + H+ [cytosol] + Pi [cytosol] + Glycoursodeoxycholic acid 3-sulfate [extracellular] | several | - | ABCC3 or ABCG2 or ABCC4 | -